EMBL GEMs Enhydrobacter aerosaccus ATCC 27094: Glycine and Serine Metabolism
Organism: Enhydrobacter aerosaccus ATCC 27094
10 reactions and 18 genes.
The model file names no subsystems; reactions are grouped by the subsystem or pathway that their identifiers have in BiGG, VMH, KEGG or MetaCyc, so a group may be only a fragment of its pathway.

1. D-serine dehydrogenase
   NADP+ + D-Serine ⇌ 2-Aminomalonate semialdehyde + H+ + NADPH  (cytosol)
   Genes: WP_085933781.1

2. L-serine dehydrogenase, EC 1.1.1.276
   NADP+ + L-Serine ⇌ 2-Aminomalonate semialdehyde + H+ + NADPH  (cytosol)
   Genes: WP_085932656.1 or WP_085933781.1

3. Glycerate kinase, EC 2.7.1.31
   ATP + (R)-Glycerate → D-Glycerate 2-phosphate + ADP + H+  (cytosol)
   Genes: WP_085936564.1 or WP_085937585.1

4. Phosphoglycerate dehydrogenase, EC 1.1.1.95
   3-Phospho-D-glycerate + NAD+ → 3-Phosphohydroxypyruvate + H+ + NADH  (cytosol)
   Genes: WP_085932528.1 or WP_085932789.1 or WP_085933875.1 or WP_085933939.1 or WP_085934807.1

5. Phosphoserine transaminase, EC 2.6.1.52
   3-Phosphohydroxypyruvate + L-Glutamate → 2-Oxoglutarate + O-Phospho-L-serine  (cytosol)
   Genes: WP_085932527.1

6. Phosphoserine phosphatase (L-serine), EC 3.1.3.3
   H2O + O-Phospho-L-serine → Phosphate + L-Serine  (cytosol)
   Genes: WP_085937118.1

7. Glycine hydroxymethyltransferase, reversible, EC 2.1.2.1
   L-Serine + 5,6,7,8-Tetrahydrofolate ⇌ Glycine + H2O + 5,10-Methylenetetrahydrofolate  (cytosol)
   Genes: WP_085933117.1

8. Glycine C-acetyltransferase, EC 2.3.1.37
   Acetyl-CoA + Glycine ⇌ L-2-Amino-3-oxobutanoate + CoA  (cytosol)
   Genes: WP_085936229.1

9. L-serine deaminase, EC 4.3.1.19
   L-Serine → Ammonium + Pyruvate  (cytosol)
   Genes: WP_085933300.1 or WP_085934872.1 or WP_085935092.1

10. L-threonine dehydrogenase, EC 1.1.1.103
   NAD+ + L-Threonine → L-2-Amino-3-oxobutanoate + H+ + NADH  (cytosol)
   Genes: WP_085932759.1 or WP_085933790.1